Arginine and proline metabolism in Streptococcus mutans NMT4863
Subsystem of AGORA2 Streptococcus mutans NMT4863, a genome-scale metabolic model of Streptococcus mutans NMT4863, version 2.01. It holds 19 reactions and 19 genes.

1. acetylglutamate kinase, EC 2.7.2.8
   N-acetyl-L-glutamate(2-) + ATP => N-acetyl-L-gamma-glutamyl phosphate(3-) + ADP  (cytosol)
   Genes: 857137.3.1641_19_1.peg
   MetaNetX MNXR382

2. N-acetylornithine carbamoyltransferase, EC 2.1.3.9
   N(2)-acetyl-L-ornithine + Carbamoyl phosphate => N-Acetyl-L-citrulline + phosphate  (cytosol)
   Genes: WP_002282265.1 or SMU57_RS02280
   MetaNetX MNXR8742

3. acetylornithine transaminase, EC 2.6.1.11
   N(2)-acetyl-L-ornithine + 2-Oxoglutarate <=> 2-acetamido-5-oxopentanoate + L-glutamate  (cytosol)
   Genes: 857137.3.1640_7.peg
   MetaNetX MNXR30610

4. glutamate 5-kinase, EC 2.7.2.11
   ATP + L-glutamate => ADP + L-Glutamate 5-phosphate  (cytosol)
   Genes: 857137.3.1081.peg
   MetaNetX MNXR32778

5. Glutamate-5-semialdehyde dehydrogenase, reversible, EC 1.2.1.41
   L-Glutamate 5-phosphate + H+ + NADPH <=> L-Glutamate 5-semialdehyde + NADP+ + phosphate  (cytosol)
   Genes: 857137.3.1082.peg
   MetaNetX MNXR2454

6. Adenosylmethionine Decarboxylase, EC 4.1.1.50
   S-Adenosyl-L-methionine + H+ => S-Adenosylmethioninamine + CO2  (cytosol)
   Rhea 15984; KEGG R00178; MetaNetX MNXR95455

7. amidase, EC 3.5.1.4
   4-Guanidinobutanamide + H2O => 4-Guanidinobutanoate + Ammonium  (cytosol)
   Genes: SMU57_RS03065
   MetaNetX MNXR81677

8. L-Arginine:glycine amidinotransferase
   4-Aminobutanoate + L-arginine <=> 4-Guanidinobutanoate + Ornithine  (cytosol)
   Genes: SMU57_RS07735

9. amidase, EC 3.5.1.4
   H2O + 2-Phenylacetamide => Ammonium + phenylacetate  (cytosol)
   Genes: SMU57_RS03065
   MetaNetX MNXR81678

10. amidase, EC 3.5.1.4
   Acetamide + H2O => Acetate + Ammonium  (cytosol)
   Genes: SMU57_RS03065
   MetaNetX MNXR81680

11. amidase, EC 3.5.1.4
   Acrylamide + H2O => acrylate + Ammonium  (cytosol)
   Genes: SMU57_RS03065
   MetaNetX MNXR81681

12. L-Erythro-4-Hydroxyglutamate:2-Oxoglutarate Aminotransferase, EC 2.6.1.1
   2-Oxoglutarate + erythro-4-hydroxy-L-glutamate(1-) => 4-hydroxy-2-oxoglutarate(2-) + L-glutamate  (cytosol)
   Genes: WP_002282097.1 or SMU57_RS04485 or SMU57_RS05335 or SMU57_RS01290
   MetaNetX MNXR33771

13. gamma-glutamyl-gamma aminobutyric acid dehydrogenase, EC 1.2.1.-
   gamma-glutamyl-gamma-butyraldehyde + H2O + NADP+ <=> gamma-glutamyl-gamma aminobutyric acid + 2 H+ + NADPH  (cytosol)
   Genes: WP_002282007.1 or SMU57_RS05755
   MetaNetX MNXR2598

14. Gamma-glutamyl-gamma aminobutyric acid dehydrogenase, NAD, EC 1.2.1.-
   gamma-glutamyl-gamma-butyraldehyde + H2O + NAD+ <=> gamma-glutamyl-gamma aminobutyric acid + 2 H+ + NADH  (cytosol)
   Genes: WP_002282007.1 or SMU57_RS05755
   MetaNetX MNXR85589

15. methylthioadenosine nucleosidase, EC 3.2.2.16
   5-Methylthioadenosine + H2O => 5-Methylthio-D-ribose + Adenine  (cytosol)
   Genes: SMU57_RS03830 and SMU57_RS03830
   MetaNetX MNXR3638

16. L-ProlineNADP+ 5-oxidoreductase, EC 1.5.1.2
   NADP+ + L-proline <=> 1-Pyrroline-5-carboxylate + 2 H+ + NADPH  (cytosol)
   Genes: WP_002268892.1 or SMU57_RS02900
   MetaNetX MNXR7299

17. L-ProlineNAD+ 5-Oxidoreductase, EC 1.5.1.2, 1.5.99.8
   NAD+ + L-proline => 1-Pyrroline-5-carboxylate + 2 H+ + NADH  (cytosol)
   Genes: WP_002268892.1 or SMU57_RS02900
   Rhea 14108; KEGG R01248; MetaNetX MNXR102303

18. Spermidine:putrescine 4-aminobutyltransferase
   Putrescine + Spermidine <=> trimethylenediaminium + Homospermidine  (cytosol)
   Genes: WP_002265957.1 or SMU57_RS02260

19. Putrescine:putrescine 4-aminobutyltransferase (ammonia-forming)
   2 Putrescine <=> Homospermidine + Ammonium  (cytosol)
   Genes: WP_002265957.1 or SMU57_RS02260

Genes: 857137.3.1641_19_1.peg, WP_002282265.1, SMU57_RS02280, 857137.3.1640_7.peg, SMU57_RS03065, SMU57_RS07735, WP_002282097.1, SMU57_RS04485, SMU57_RS05335, SMU57_RS01290, 857137.3.1082.peg, WP_002282007.1, SMU57_RS05755, 857137.3.1081.peg, SMU57_RS03830, WP_002268892.1, SMU57_RS02900, WP_002265957.1, SMU57_RS02260